One subsystem of AGORA2 Bacteroides thetaiotaomicron CL09T03C10, a genome-scale metabolic model of Bacteroides thetaiotaomicron CL09T03C10, version 2.01: 11 reactions and 8 genes.

1. acyl-carrier protein synthase, EC 2.7.8.7
   apoprotein + CoA => acyl carrier protein + H+ + adenosine 3,5-bismonophosphate(4-)  (cytosol)

2. 3-methyl-2-oxobutanoate hydroxymethyltransferase, EC 2.1.2.11
   3-methyl-2-oxobutanoate + H2O + 5,10-Methylenetetrahydrofolate => 2-Dehydropantoate + 5,6,7,8-Tetrahydrofolate  (cytosol)
   Genes: 997888.3.2558.peg

3. 2-dehydropantoate 2-reductase, EC 1.1.1.169
   2-Dehydropantoate + H+ + NADPH => NADP+ + (R)-Pantoate  (cytosol)
   Genes: 997888.3.1976.peg

4. pantothenate synthase, EC 6.3.2.1
   beta-alanine + ATP + (R)-Pantoate => AMP + H+ + (R)-Pantothenate + Diphosphate  (cytosol)
   Genes: 997888.3.1415.peg

5. Pantothenate Kinase, EC 2.7.1.33
   ATP + (R)-Pantothenate => D-4-Phosphopantothenate + ADP + H+  (cytosol)
   Genes: 997888.3.1355_9.peg

6. Phosphopantothenate-Cysteine Ligase, EC 6.3.2.-, 6.3.2.5
   D-4-Phosphopantothenate + ATP + L-cysteine => N-((R)-4-Phosphopantothenoyl)-L-cysteine + AMP + H+ + Diphosphate  (cytosol)
   Genes: HMPREF1057_RS02895

7. Phosphopantothenoylcysteine Decarboxylase, EC 4.1.1.36
   N-((R)-4-Phosphopantothenoyl)-L-cysteine + H+ => CO2 + Pantetheine 4-phosphate  (cytosol)
   Genes: 997888.3.961.peg

8. Phosphopantetheine Adenylyltransferase (Ec 2.7.7.3)
   ATP + H+ + Pantetheine 4-phosphate => Dephospho-CoA + Diphosphate  (cytosol)
   Genes: 997888.3.1898_15.peg

9. Dephospho Coenzyme A Kinase, EC 2.7.1.24
   ATP + Dephospho-CoA => ADP + CoA + H+  (cytosol)
   Genes: 997888.3.741_12.peg

10. ATP:Pantothenate 4-Phosphotransferase, EC 2.7.1.33
   ATP + pantetheine <=> ADP + H+ + Pantetheine 4-phosphate  (cytosol)
   Genes: 997888.3.1355_9.peg

11. (R)-4-Phosphopantothenate:L-Cysteine Ligase Ec:6.3.2.5
   D-4-Phosphopantothenate + CTP + L-cysteine => N-((R)-4-Phosphopantothenoyl)-L-cysteine + CMP + H+ + Diphosphate  (cytosol)
   Genes: 997888.3.961.peg

Subsystem: CoA synthesis